Carbon metabolism - Pseudomonas brassicacearum DF41
KEGG pathway pbc01200
Organism: Pseudomonas brassicacearum DF41 (Prokaryotes > Bacteria > other Gammaproteobacteria > Pseudomonas)
Genes are placed on KEGG's reference pathway by orthology. The organism may not use every step.
Class: Pathway map

Carbon metabolism is the most basic aspect of life. This map presents an overall view of central carbon metabolism, where the number of carbons is shown for each compound denoted by a circle, excluding a cofactor (CoA, CoM, THF, or THMPT) that is replaced by an asterisk. The map contains carbon utilization pathways of glycolysis (map00010), pentose phosphate pathway (map00030), and citrate cycle (map00020), and six known carbon fixation pathways (map00710 and map00720) as well as some pathways of methane metabolism (map00680). The six carbon fixation pathways are: (1) reductive pentose phosphate cycle (Calvin cycle) in plants and cyanobacteria that perform oxygenic photosynthesis, (2) reductive citrate cycle in photosynthetic green sulfur bacteria and some chemolithoautotrophs, (3) 3-hydroxypropionate bi-cycle in photosynthetic green nonsulfur bacteria, two variants of 4-hydroxybutyrate pathways in Crenarchaeota called (4) hydroxypropionate-hydroxybutyrate cycle and (5) dicarboxylate-hydroxybutyrate cycle, and (6) reductive acetyl-CoA pathway in methanogenic bacteria.

[Pentose phosphate pathway (Pentose phosphate cycle) (module M00004, complete in this genome)]
(1) beta-D-Glucose 6-phosphate => D-Glucono-1,5-lactone 6-phosphate. beta-D-Glucose 6-phosphate + NADP+ <=> D-Glucono-1,5-lactone 6-phosphate + NADPH + H+ (R02736, EC 1.1.1.363, 1.1.1.49). Catalysed by glucose-6-phosphate 1-dehydrogenase: CD58_06855, CD58_13520. Alternatively: beta-D-Glucose 6-phosphate + NAD+ <=> D-Glucono-1,5-lactone 6-phosphate + NADH + H+ (R10907, EC 1.1.1.363). Catalysed by glucose-6-phosphate 1-dehydrogenase: CD58_06855, CD58_13520.
(2) D-Glucono-1,5-lactone 6-phosphate => 6-Phospho-D-gluconate. D-Glucono-1,5-lactone 6-phosphate + H2O <=> 6-Phospho-D-gluconate (R02035, EC 3.1.1.31). Catalysed by 6-phosphogluconolactonase: CD58_06860; 6-phosphogluconolactonase: CD58_12860.
(3) 6-Phospho-D-gluconate => D-Ribulose 5-phosphate. 6-Phospho-D-gluconate + NADP+ <=> D-Ribulose 5-phosphate + CO2 + NADPH + H+ (R01528, EC 1.1.1.44). Catalysed by 6-phosphogluconate dehydrogenase: CD58_13515. Alternatively: 6-Phospho-D-gluconate + NAD+ <=> D-Ribulose 5-phosphate + CO2 + NADH + H+ (R10221, EC 1.1.1.343). Catalysed by 6-phosphogluconate dehydrogenase: CD58_13515.
(4) D-Ribulose 5-phosphate <=> D-Xylulose 5-phosphate (R01529, EC 5.1.3.1). Catalysed by ribulose-phosphate 3-epimerase: CD58_26905.
(5) From the product of step 3: D-Ribulose 5-phosphate <=> D-Ribose 5-phosphate. D-Ribose 5-phosphate <=> D-Ribulose 5-phosphate (R01056, EC 5.3.1.6). Catalysed by ribose 5-phosphate isomerase A: CD58_01150.
(6) D-Ribose 5-phosphate + D-Xylulose 5-phosphate <=> Sedoheptulose 7-phosphate + D-Glyceraldehyde 3-phosphate. Sedoheptulose 7-phosphate + D-Glyceraldehyde 3-phosphate <=> D-Ribose 5-phosphate + D-Xylulose 5-phosphate (R01641, EC 2.2.1.1). Catalysed by transketolase: CD58_27665.
(7) Sedoheptulose 7-phosphate + D-Glyceraldehyde 3-phosphate <=> D-Erythrose 4-phosphate + D-Fructose 6-phosphate (R08575, EC 2.2.1.2). Catalysed by transaldolase: CD58_09860.
(8) D-Erythrose 4-phosphate + D-Xylulose 5-phosphate <=> D-Fructose 6-phosphate + D-Glyceraldehyde 3-phosphate. D-Fructose 6-phosphate + D-Glyceraldehyde 3-phosphate <=> D-Erythrose 4-phosphate + D-Xylulose 5-phosphate (R01067, EC 2.2.1.1). Catalysed by transketolase: CD58_27665.
(9) D-Fructose 6-phosphate <=> alpha-D-Glucose 6-phosphate. alpha-D-Glucose 6-phosphate <=> D-Fructose 6-phosphate (R13199, EC 5.3.1.9). Catalysed by glucose-6-phosphate isomerase: CD58_25230.
(10) alpha-D-Glucose 6-phosphate <=> beta-D-Glucose 6-phosphate (R02739, EC 5.3.1.9). Catalysed by glucose-6-phosphate isomerase: CD58_25230.

[Citrate cycle (TCA cycle, Krebs cycle) (module M00009, complete in this genome)]
(1) Acetyl-CoA + Oxaloacetate <=> Citrate. Citrate + CoA <=> Acetyl-CoA + H2O + Oxaloacetate (R00351, EC 2.3.3.1, 2.3.3.5). Catalysed by citrate synthase: gltA (CD58_21870); 2-methylcitrate synthase: CD58_20895.
(2) Citrate => Isocitrate. Citrate <=> cis-Aconitate + H2O (R01325, EC 4.2.1.3). Catalysed by aconitate hydratase 2 / 2-methylisocitrate dehydratase: CD58_12600; aconitate hydratase A / 2-methylisocitrate dehydratase: CD58_09630. Then: Isocitrate <=> cis-Aconitate + H2O (R01900, EC 4.2.1.3). Catalysed by aconitate hydratase 2 / 2-methylisocitrate dehydratase: CD58_12600; aconitate hydratase A / 2-methylisocitrate dehydratase: CD58_09630. Alternatively: Citrate <=> Isocitrate (R01324, EC 4.2.1.3). Catalysed by aconitate hydratase 2 / 2-methylisocitrate dehydratase: CD58_12600; aconitate hydratase A / 2-methylisocitrate dehydratase: CD58_09630.
(3) Isocitrate => 2-Oxoglutarate. Isocitrate + NADP+ <=> Oxalosuccinate + NADPH + H+ (R01899, EC 1.1.1.42). Catalysed by isocitrate dehydrogenase: CD58_11165, CD58_11175. Then: Oxalosuccinate <=> 2-Oxoglutarate + CO2 (R00268, EC 1.1.1.42). Catalysed by isocitrate dehydrogenase: CD58_11165, CD58_11175. Alternatively: Isocitrate + NADP+ <=> 2-Oxoglutarate + CO2 + NADPH + H+ (R00267, EC 1.1.1.42). Catalysed by isocitrate dehydrogenase: CD58_11165, CD58_11175.
(4) 2-Oxoglutarate + Enzyme N6-(lipoyl)lysine => [Dihydrolipoyllysine-residue succinyltransferase] S-succinyldihydrolipoyllysine. 2-Oxoglutarate + Thiamin diphosphate <=> 3-Carboxy-1-hydroxypropyl-ThPP + CO2 (R00621, EC 1.2.4.2). Catalysed by 2-oxoglutarate dehydrogenase E1 component: CD58_21845. Then: 3-Carboxy-1-hydroxypropyl-ThPP + Enzyme N6-(lipoyl)lysine <=> [Dihydrolipoyllysine-residue succinyltransferase] S-succinyldihydrolipoyllysine + Thiamin diphosphate (R03316, EC 1.2.4.2). Catalysed by 2-oxoglutarate dehydrogenase E1 component: CD58_21845. Alternatively: 2-Oxoglutarate + Enzyme N6-(lipoyl)lysine <=> [Dihydrolipoyllysine-residue succinyltransferase] S-succinyldihydrolipoyllysine + CO2 (R01700, EC 1.2.4.2). Catalysed by 2-oxoglutarate dehydrogenase E1 component: CD58_21845.
(5) [Dihydrolipoyllysine-residue succinyltransferase] S-succinyldihydrolipoyllysine => Succinyl-CoA + Enzyme N6-(dihydrolipoyl)lysine. Succinyl-CoA + Enzyme N6-(dihydrolipoyl)lysine <=> CoA + [Dihydrolipoyllysine-residue succinyltransferase] S-succinyldihydrolipoyllysine (R02570, EC 2.3.1.61). Catalysed by 2-oxoglutarate dehydrogenase E2 component (dihydrolipoamide succinyltransferase): CD58_21840.
(6) Enzyme N6-(dihydrolipoyl)lysine => Enzyme N6-(lipoyl)lysine. Enzyme N6-(dihydrolipoyl)lysine + NAD+ <=> Enzyme N6-(lipoyl)lysine + NADH + H+ (R07618, EC 1.8.1.4). Catalysed by dihydrolipoyl dehydrogenase: CD58_12185, CD58_21835, CD58_29650.
(7) Succinyl-CoA <=> Succinate. ATP + Succinate + CoA <=> ADP + Orthophosphate + Succinyl-CoA (R00405, EC 6.2.1.5). Catalysed by succinyl-CoA synthetase alpha subunit: CD58_21825; succinyl-CoA synthetase beta subunit: sucC (CD58_21830). Alternatively: Succinyl-CoA + Acetate <=> Acetyl-CoA + Succinate (R10343, EC 2.8.3.18). Catalysed by succinyl-CoA:acetate CoA-transferase: CD58_29245.
(8) Succinate <=> Fumarate. Quinone + Succinate <=> Hydroquinone + Fumarate (R02164, EC 1.3.5.1). Catalysed by succinate dehydrogenase flavoprotein subunit: sdhA (CD58_21855); succinate dehydrogenase iron-sulfur subunit: sdhB (CD58_21850); succinate dehydrogenase cytochrome b subunit: CD58_21865; succinate dehydrogenase membrane anchor subunit: CD58_21860.
(9) Fumarate <=> (S)-Malate. (S)-Malate <=> Fumarate + H2O (R01082, EC 4.2.1.2). Catalysed by fumarate hydratase, class I: CD58_23755; fumarate hydratase, class II: aspA (CD58_04565), CD58_08570.
(10) (S)-Malate => Oxaloacetate. (S)-Malate + Quinone <=> Oxaloacetate + Hydroquinone (R00361, EC 1.1.5.4). Catalysed by malate dehydrogenase (quinone): CD58_14240, CD58_24725.

[Glycolysis, core module involving three-carbon compounds (module M00002, complete in this genome)]
(1) Glycerone phosphate <=> D-Glyceraldehyde 3-phosphate. D-Glyceraldehyde 3-phosphate <=> Glycerone phosphate (R01015, EC 5.3.1.1). Catalysed by triosephosphate isomerase (TIM): CD58_04200.
(2) D-Glyceraldehyde 3-phosphate <=> 3-Phospho-D-glyceroyl phosphate. D-Glyceraldehyde 3-phosphate + Orthophosphate + NAD+ <=> 3-Phospho-D-glyceroyl phosphate + NADH + H+ (R01061, EC 1.2.1.12). Catalysed by glyceraldehyde 3-phosphate dehydrogenase (phosphorylating): gapA (CD58_06790), CD58_09760.
(3) 3-Phospho-D-glyceroyl phosphate <=> 3-Phospho-D-glycerate. ATP + 3-Phospho-D-glycerate <=> ADP + 3-Phospho-D-glyceroyl phosphate (R01512, EC 2.7.2.3). Catalysed by phosphoglycerate kinase: CD58_27655.
(4) 3-Phospho-D-glycerate <=> 2-Phospho-D-glycerate. 2-Phospho-D-glycerate <=> 3-Phospho-D-glycerate (R01518, EC 5.4.2.12). Catalysed by 2,3-bisphosphoglycerate-independent phosphoglycerate mutase: CD58_01700.
(5) 2-Phospho-D-glycerate <=> Phosphoenolpyruvate. 2-Phospho-D-glycerate <=> Phosphoenolpyruvate + H2O (R00658, EC 4.2.1.11). Catalysed by enolase 1/2/3: eno (CD58_06155).
(6) Phosphoenolpyruvate => Pyruvate. ATP + Pyruvate <=> ADP + Phosphoenolpyruvate (R00200, EC 2.7.1.40). Catalysed by pyruvate kinase: CD58_23740.

[Methylcitrate cycle (module M00982, complete in this genome)]
(1) Oxaloacetate + Propanoyl-CoA <=> 2-Methylcitrate. 2-Methylcitrate + CoA <=> Propanoyl-CoA + Oxaloacetate + H2O (R00931, EC 2.3.3.5). Catalysed by 2-methylcitrate synthase: CD58_20895.
(2) 2-Methylcitrate => 2-Methyl-trans-aconitate. 2-Methylcitrate <=> 2-Methyl-trans-aconitate + H2O (R11263, EC 4.2.1.117). Catalysed by 2-methylcitrate dehydratase (2-methyl-trans-aconitate forming): CD58_20890.
(3) 2-Methyl-trans-aconitate <=> (Z)-But-2-ene-1,2,3-tricarboxylate (R11264, EC 5.3.3.-). Catalysed by 2-methylaconitate isomerase: CD58_20885.
(4) (Z)-But-2-ene-1,2,3-tricarboxylate <=> (2S,3R)-3-Hydroxybutane-1,2,3-tricarboxylate. (2S,3R)-3-Hydroxybutane-1,2,3-tricarboxylate <=> (Z)-But-2-ene-1,2,3-tricarboxylate + H2O (R04425, EC 4.2.1.99). Catalysed by aconitate hydratase 2 / 2-methylisocitrate dehydratase: CD58_12600; aconitate hydratase A / 2-methylisocitrate dehydratase: CD58_09630.
(5) (2S,3R)-3-Hydroxybutane-1,2,3-tricarboxylate <=> Succinate. (2S,3R)-3-Hydroxybutane-1,2,3-tricarboxylate <=> Pyruvate + Succinate (R00409, EC 4.1.3.30). Catalysed by isocitrate/methylisocitrate lyase: CD58_11115; methylisocitrate lyase: prpB (CD58_20900).
(6) Succinate <=> Fumarate. Reaction R02164 (sdhA, sdhB, CD58_21865, CD58_21860), as in step 8 of module M00009.
(7) Fumarate <=> (S)-Malate. Reaction R01082 (CD58_23755, aspA, CD58_08570), as in step 9 of module M00009.
(8) (S)-Malate => Oxaloacetate. Reaction R00361 (CD58_14240, CD58_24725), as in step 10 of module M00009.

[Entner-Doudoroff pathway, glucose-6P => glyceraldehyde-3P + pyruvate (module M00008, complete in this genome)]
(1) beta-D-Glucose 6-phosphate => D-Glucono-1,5-lactone 6-phosphate. Reaction R02736 (CD58_06855, CD58_13520), as in step 1 of module M00004.
(2) D-Glucono-1,5-lactone 6-phosphate => 6-Phospho-D-gluconate. Reaction R02035 (CD58_06860, CD58_12860), as in step 2 of module M00004.
(3) 6-Phospho-D-gluconate => 2-Dehydro-3-deoxy-6-phospho-D-gluconate. 6-Phospho-D-gluconate <=> 2-Dehydro-3-deoxy-6-phospho-D-gluconate + H2O (R02036, EC 4.2.1.12). Catalysed by phosphogluconate dehydratase: CD58_06795.
(4) 2-Dehydro-3-deoxy-6-phospho-D-gluconate <=> D-Glyceraldehyde 3-phosphate + Pyruvate (R05605, EC 4.1.2.14). Catalysed by 2-dehydro-3-deoxyphosphogluconate aldolase / (4S)-4-hydroxy-2-oxoglutarate aldolase: CD58_06865.

[Glycine cleavage system (module M00621, complete in this genome)]
(1) Glycine + Lipoylprotein <=> [Protein]-S8-aminomethyldihydrolipoyllysine + CO2 (R03425, EC 1.4.4.2). Catalysed by glycine cleavage system P protein (glycine dehydrogenase): CD58_23365; glycine cleavage system P protein (glycine dehydrogenase) subunit 1: CD58_10770; glycine cleavage system P protein (glycine dehydrogenase) subunit 2: CD58_10775.
(2) [Protein]-S8-aminomethyldihydrolipoyllysine + Tetrahydrofolate <=> Dihydrolipoylprotein + 5,10-Methylenetetrahydrofolate + Ammonia (R04125, EC 2.1.2.10). Catalysed by glycine cleavage system T protein (aminomethyltransferase): gcvT (CD58_23375), CD58_28345.
(3) Dihydrolipoylprotein => Lipoylprotein. Dihydrolipoylprotein + NAD+ <=> Lipoylprotein + NADH + H+ (R03815, EC 1.8.1.4). Catalysed by dihydrolipoyl dehydrogenase: CD58_12185, CD58_21835, CD58_29650.
(4) From the substrate of step 2: Glycine + Tetrahydrofolate => Ammonia + 5,10-Methylenetetrahydrofolate. Glycine + Tetrahydrofolate + NAD+ <=> 5,10-Methylenetetrahydrofolate + Ammonia + CO2 + NADH + H+ (R01221, EC 1.4.1.27). Catalysed by glycine cleavage system P protein (glycine dehydrogenase): CD58_23365; glycine cleavage system P protein (glycine dehydrogenase) subunit 1: CD58_10770; glycine cleavage system P protein (glycine dehydrogenase) subunit 2: CD58_10775; dihydrolipoyl dehydrogenase: CD58_12185, CD58_21835, CD58_29650; glycine cleavage system T protein (aminomethyltransferase): gcvT, CD58_28345; glycine cleavage system H protein: CD58_23360, CD58_28340.

[Serine biosynthesis, glycerate-3P => serine (module M00020, complete in this genome)]
(1) 3-Phospho-D-glycerate => 3-Phosphonooxypyruvate. 3-Phospho-D-glycerate + NAD+ <=> 3-Phosphonooxypyruvate + NADH + H+ (R01513, EC 1.1.1.95). Catalysed by D-3-phosphoglycerate dehydrogenase / 2-oxoglutarate reductase: CD58_01180.
(2) 3-Phosphonooxypyruvate => O-Phospho-L-serine. O-Phospho-L-serine + 2-Oxoglutarate <=> 3-Phosphonooxypyruvate + L-Glutamate (R04173, EC 2.6.1.52). Catalysed by phosphoserine aminotransferase: CD58_08645.
(3) O-Phospho-L-serine => L-Serine. O-Phospho-L-serine + H2O <=> L-Serine + Orthophosphate (R00582, EC 3.1.3.3). Catalysed by phosphoserine phosphatase: CD58_02735; phosphoserine / homoserine phosphotransferase: thrH (CD58_20930).

[Cysteine biosynthesis, serine => cysteine (module M00021, complete in this genome)]
(1) L-Serine => O-Acetyl-L-serine. L-Serine + Acetyl-CoA <=> O-Acetyl-L-serine + CoA (R00586, EC 2.3.1.30). Catalysed by serine O-acetyltransferase: CD58_05405.
(2) O-Acetyl-L-serine + Hydrogen sulfide => L-Cysteine. O-Acetyl-L-serine + Hydrogen sulfide <=> L-Cysteine + Acetate (R00897, EC 2.5.1.47). Catalysed by cysteine synthase: CD58_06640, CD58_07775.

[Reductive pentose phosphate cycle (Calvin cycle) (module M00165, partly present)]
(1) CO2 + D-Ribulose 1,5-bisphosphate => 3-Phospho-D-glycerate. Reaction R00024. No gene is listed for this step.
(2) 3-Phospho-D-glycerate <=> 3-Phospho-D-glyceroyl phosphate. Reaction R01512 (CD58_27655), as in step 3 of module M00002.
(3) 3-Phospho-D-glyceroyl phosphate <=> D-Glyceraldehyde 3-phosphate. Reaction R01061 (gapA, CD58_09760), as in step 2 of module M00002.
(4) D-Glyceraldehyde 3-phosphate <=> Glycerone phosphate. Reaction R01015 (CD58_04200), as in step 1 of module M00002.
(5) D-Glyceraldehyde 3-phosphate + Glycerone phosphate <=> D-Fructose 1,6-bisphosphate. D-Fructose 1,6-bisphosphate <=> Glycerone phosphate + D-Glyceraldehyde 3-phosphate (R01068, EC 4.1.2.13). Catalysed by fructose-bisphosphate aldolase, class II: CD58_27640.
(6) D-Fructose 1,6-bisphosphate => D-Fructose 6-phosphate. D-Fructose 1,6-bisphosphate + H2O <=> D-Fructose 6-phosphate + Orthophosphate (R00762, EC 3.1.3.11). Catalysed by fructose-1,6-bisphosphatase I: CD58_01800.
(7) D-Fructose 6-phosphate + D-Glyceraldehyde 3-phosphate <=> D-Erythrose 4-phosphate + D-Xylulose 5-phosphate. Reaction R01067 (CD58_27665), as in step 8 of module M00004.
(8) D-Erythrose 4-phosphate + Glycerone phosphate => Sedoheptulose 1,7-bisphosphate. Sedoheptulose 1,7-bisphosphate <=> Glycerone phosphate + D-Erythrose 4-phosphate (R01829, EC 4.1.2.13). Catalysed by fructose-bisphosphate aldolase, class II: CD58_27640.
(9) From the product of step 7: D-Erythrose 4-phosphate + D-Fructose 6-phosphate <=> Sedoheptulose 7-phosphate + D-Glyceraldehyde 3-phosphate. Reaction R08575 (CD58_09860), as in step 7 of module M00004.
(10) From the product of step 8: Sedoheptulose 1,7-bisphosphate => Sedoheptulose 7-phosphate. Reaction R01845. No gene is listed for this step.
(11) Sedoheptulose 7-phosphate + D-Glyceraldehyde 3-phosphate <=> D-Ribose 5-phosphate + D-Xylulose 5-phosphate. Reaction R01641 (CD58_27665), as in step 6 of module M00004.
(12) D-Ribose 5-phosphate <=> D-Ribulose 5-phosphate. Reaction R01056 (CD58_01150), as in step 5 of module M00004.
(13) From the product of step 11: D-Xylulose 5-phosphate <=> D-Ribulose 5-phosphate. Reaction R01529 (CD58_26905), as in step 4 of module M00004.
(14) D-Ribulose 5-phosphate => D-Ribulose 1,5-bisphosphate. Reaction R01523. No gene is listed for this step.

[Glyoxylate cycle (module M00012, partly present)]
(1) Acetyl-CoA + Oxaloacetate <=> Citrate. Reaction R00351 (gltA, CD58_20895), as in step 1 of module M00009.
(2) Citrate => cis-Aconitate. Reaction R01325 (CD58_12600, CD58_09630), as in step 2 of module M00009.
(3) cis-Aconitate => Isocitrate. Reaction R01900 (CD58_12600, CD58_09630), as in step 2 of module M00009.
(4) Isocitrate => Glyoxylate. Isocitrate <=> Succinate + Glyoxylate (R00479, EC 4.1.3.1). Catalysed by isocitrate/methylisocitrate lyase: CD58_11115.
(5) Acetyl-CoA + Glyoxylate <=> (S)-Malate. (S)-Malate + CoA <=> Acetyl-CoA + H2O + Glyoxylate (R00472, EC 2.3.3.9). Catalysed by malate synthase: CD58_27225.
(6) (S)-Malate <=> Oxaloacetate. Reaction R00342. No gene is listed for this step.

[C4-dicarboxylic acid cycle, phosphoenolpyruvate carboxykinase type (module M00170, partly present)]
(1) Phosphoenolpyruvate => Oxaloacetate. Orthophosphate + Oxaloacetate <=> H2O + Phosphoenolpyruvate + CO2 (R00345, EC 4.1.1.31). Catalysed by phosphoenolpyruvate carboxylase: CD58_05890.
(2) Oxaloacetate <=> L-Aspartate. Reaction R00355. No gene is listed for this step.
(3) L-Aspartate <=> Oxaloacetate. Reaction R00355. No gene is listed for this step.
(4) Oxaloacetate => Phosphoenolpyruvate. ATP + Oxaloacetate <=> ADP + Phosphoenolpyruvate + CO2 (R00341, EC 4.1.1.49). Catalysed by phosphoenolpyruvate carboxykinase (ATP): CD58_01350.

[Further reactions]
Acetyl-CoA => Malonyl-CoA. ATP + Acetyl-CoA + HCO3- <=> ADP + Orthophosphate + Malonyl-CoA (R00742, EC 6.4.1.2). Catalysed by acetyl-CoA carboxylase, biotin carboxylase subunit: CD58_03280; acetyl-CoA carboxylase carboxyl transferase subunit alpha: CD58_06130; acetyl-CoA carboxylase carboxyl transferase subunit beta: CD58_10145; acetyl-CoA carboxylase biotin carboxyl carrier protein: CD58_03285.
3-Hydroxypropionyl-CoA => Propenoyl-CoA. 3-Hydroxypropionyl-CoA <=> Propenoyl-CoA + H2O (R03045, EC 4.2.1.17). Catalysed by 3-hydroxyacyl-CoA dehydrogenase / enoyl-CoA hydratase / 3-hydroxybutyryl-CoA epimerase: CD58_21140; 3-hydroxyacyl-CoA dehydrogenase / enoyl-CoA hydratase / 3-hydroxybutyryl-CoA epimerase / enoyl-CoA isomerase: fadB (CD58_09690).
Crotonoyl-CoA <=> (S)-3-Hydroxybutanoyl-CoA. (S)-3-Hydroxybutanoyl-CoA <=> Crotonoyl-CoA + H2O (R03026, EC 4.2.1.17). Catalysed by 3-hydroxyacyl-CoA dehydrogenase / enoyl-CoA hydratase / 3-hydroxybutyryl-CoA epimerase: CD58_21140; 3-hydroxyacyl-CoA dehydrogenase / enoyl-CoA hydratase / 3-hydroxybutyryl-CoA epimerase / enoyl-CoA isomerase: fadB.
(S)-3-Hydroxybutanoyl-CoA <=> Acetoacetyl-CoA. (S)-3-Hydroxybutanoyl-CoA + NAD+ <=> Acetoacetyl-CoA + NADH + H+ (R01975, EC 1.1.1.35). Catalysed by 3-hydroxyacyl-CoA dehydrogenase / enoyl-CoA hydratase / 3-hydroxybutyryl-CoA epimerase: CD58_21140; 3-hydroxyacyl-CoA dehydrogenase / enoyl-CoA hydratase / 3-hydroxybutyryl-CoA epimerase / enoyl-CoA isomerase: fadB; 3-hydroxyacyl-CoA dehydrogenase: CD58_01370.
Acetoacetyl-CoA <=> Acetyl-CoA. 2 Acetyl-CoA <=> CoA + Acetoacetyl-CoA (R00238, EC 2.3.1.9). Catalysed by acetyl-CoA C-acetyltransferase: CD58_03375, CD58_14585, CD58_19870, CD58_21145.
Pyruvate => Phosphoenolpyruvate. ATP + Pyruvate + H2O <=> AMP + Phosphoenolpyruvate + Orthophosphate (R00199, EC 2.7.9.2). Catalysed by pyruvate, water dikinase: CD58_09295.
(R)-3-Hydroxybutanoyl-CoA <=> Crotonoyl-CoA. (R)-3-Hydroxybutanoyl-CoA <=> Crotonoyl-CoA + H2O (R03027, EC 4.2.1.55). Catalysed by 3-hydroxybutyryl-CoA dehydratase: CD58_06900.
Pyruvate => Oxaloacetate. ATP + Pyruvate + HCO3- <=> ADP + Orthophosphate + Oxaloacetate (R00344, EC 6.4.1.1). Catalysed by pyruvate carboxylase subunit A: CD58_29510; pyruvate carboxylase subunit B: CD58_29505.
alpha-D-Glucose => alpha-D-Glucose 6-phosphate. ATP + alpha-D-Glucose <=> ADP + alpha-D-Glucose 6-phosphate (R01786, EC 2.7.1.2). Catalysed by glucokinase: CD58_06800.
Hydrogen peroxide => Oxygen. 2 Hydrogen peroxide <=> Oxygen + 2 H2O (R00009, EC 1.11.1.6). Catalysed by catalase: katE (CD58_00150), CD58_20255, CD58_25605, CD58_26535.
Glycine => L-Serine. 5,10-Methylenetetrahydrofolate + Glycine + H2O <=> Tetrahydrofolate + L-Serine (R00945, EC 2.1.2.1). Catalysed by glycine hydroxymethyltransferase: glyA (CD58_25565), glyA (CD58_27370).
Hydroxypyruvate => D-Glycerate. D-Glycerate + NAD+ <=> Hydroxypyruvate + NADH + H+ (R01388, EC 1.1.1.29). Catalysed by glycerate dehydrogenase: CD58_24645.
Acetyl phosphate <=> Acetyl-CoA. Acetyl-CoA + Orthophosphate <=> CoA + Acetyl phosphate (R00230, EC 2.3.1.8). Catalysed by phosphate acetyltransferase: CD58_04720.
Acetate => Acetyl-CoA. ATP + Acetate + CoA <=> AMP + Diphosphate + Acetyl-CoA (R00235, EC 6.2.1.1). Catalysed by acetyl-CoA synthetase: CD58_14575, CD58_22860, CD58_25235.
10-Formyltetrahydrofolate => 5,10-Methenyltetrahydrofolate. 5,10-Methenyltetrahydrofolate + H2O <=> 10-Formyltetrahydrofolate + H+ (R01655, EC 3.5.4.9). Catalysed by methylenetetrahydrofolate dehydrogenase (NADP+) / methenyltetrahydrofolate cyclohydrolase: CD58_20415.
5,10-Methenyltetrahydrofolate => 5,10-Methylenetetrahydrofolate. 5,10-Methylenetetrahydrofolate + NADP+ <=> 5,10-Methenyltetrahydrofolate + NADPH (R01220, EC 1.5.1.5). Catalysed by methylenetetrahydrofolate dehydrogenase (NADP+) / methenyltetrahydrofolate cyclohydrolase: CD58_20415.
5,10-Methylenetetrahydrofolate => 5-Methyltetrahydrofolate. 5-Methyltetrahydrofolate + NAD+ <=> 5,10-Methylenetetrahydrofolate + NADH + H+ (R07168, EC 1.5.1.54). Catalysed by methylenetetrahydrofolate reductase (NADH): CD58_27735.
Propanoyl-CoA => Propenoyl-CoA. Electron-transferring flavoprotein + Propanoyl-CoA <=> Reduced electron-transferring flavoprotein + Propenoyl-CoA (R04432, EC 1.3.8.1). Catalysed by butyryl-CoA dehydrogenase: CD58_14590.
3-Oxopropanoate => Acetyl-CoA. 3-Oxopropanoate + CoA + NAD+ <=> Acetyl-CoA + CO2 + NADH + H+ (R00705, EC 1.2.1.18, 1.2.1.27). Catalysed by malonate-semialdehyde dehydrogenase (acetylating) / methylmalonate-semialdehyde dehydrogenase: CD58_03530, CD58_03595, CD58_12345.
3-Oxopropanoate => Acetyl-CoA. 3-Oxopropanoate + CoA + NADP+ <=> Acetyl-CoA + CO2 + NADPH + H+ (R00706, EC 1.2.1.18). Catalysed by malonate-semialdehyde dehydrogenase (acetylating) / methylmalonate-semialdehyde dehydrogenase: CD58_03530, CD58_03595, CD58_12345.
2-Dehydro-3-deoxy-D-gluconate => 2-Dehydro-3-deoxy-6-phospho-D-gluconate. ATP + 2-Dehydro-3-deoxy-D-gluconate <=> ADP + 2-Dehydro-3-deoxy-6-phospho-D-gluconate (R01541, EC 2.7.1.45). Catalysed by 2-dehydro-3-deoxygluconokinase: CD58_17085, CD58_19530.
(S)-Malate <=> Pyruvate + CO2. (S)-Malate + NADP+ <=> Pyruvate + CO2 + NADPH + H+ (R00216, EC 1.1.1.40). Catalysed by malate dehydrogenase (oxaloacetate-decarboxylating)(NADP+): CD58_02085.
D-Ribose 5-phosphate <=> 5-Phospho-alpha-D-ribose 1-diphosphate. ATP + D-Ribose 5-phosphate <=> AMP + 5-Phospho-alpha-D-ribose 1-diphosphate (R01049, EC 2.7.6.1). Catalysed by ribose-phosphate pyrophosphokinase: CD58_24855.
Pyruvate => Acetyl-CoA. Pyruvate + CoA + NAD+ <=> Acetyl-CoA + CO2 + NADH + H+ (R00209, EC 1.2.1.104). Catalysed by pyruvate dehydrogenase E1 component: aceE (CD58_02500), CD58_03905, aceE (CD58_05185); dihydrolipoyl dehydrogenase: CD58_12185, CD58_21835, CD58_29650; pyruvate dehydrogenase E2 component (dihydrolipoyllysine-residue acetyltransferase): CD58_02495, CD58_13995.
Butanoyl-CoA => Crotonoyl-CoA. Butanoyl-CoA + FAD <=> FADH2 + Crotonoyl-CoA (R01175, EC 1.3.8.1). Catalysed by butyryl-CoA dehydrogenase: CD58_14590.
D-Glyceraldehyde 3-phosphate => 3-Phospho-D-glycerate. D-Glyceraldehyde 3-phosphate + NADP+ + H2O <=> 3-Phospho-D-glycerate + NADPH + H+ (R01058, EC 1.2.1.9). Catalysed by glyceraldehyde-3-phosphate dehydrogenase (NADP+): CD58_15375.
2-Oxoglutarate => Succinyl-CoA. 2-Oxoglutarate + CoA + NAD+ <=> Succinyl-CoA + CO2 + NADH + H+ (R08549, EC 1.2.1.105). Catalysed by 2-oxoglutarate dehydrogenase E1 component: CD58_21845; dihydrolipoyl dehydrogenase: CD58_12185, CD58_21835, CD58_29650; 2-oxoglutarate dehydrogenase E2 component (dihydrolipoamide succinyltransferase): CD58_21840.
alpha-D-Glucose 6-phosphate <=> beta-D-Fructose 6-phosphate (R02740, EC 5.3.1.9). Catalysed by glucose-6-phosphate isomerase: CD58_25230.
L-Serine => Ammonia + Pyruvate. L-Serine <=> Pyruvate + Ammonia (R00220, EC 4.3.1.17, 4.3.1.19). Catalysed by L-serine dehydratase: CD58_23370, CD58_27520; threonine dehydratase: CD58_01145, eutB (CD58_05085), CD58_13670, CD58_16945.
Ammonia => Carbamoyl phosphate. ATP + Ammonia + HCO3- <=> ADP + Carbamoyl phosphate + H2O (R00150, EC 2.7.2.2). Catalysed by carbamate kinase: CD58_06760.
Formate => CO2. Formate + NAD+ <=> H+ + CO2 + NADH (R00519, EC 1.17.1.9). Catalysed by formate dehydrogenase major subunit: CD58_16455; formate dehydrogenase iron-sulfur subunit: CD58_16460; formate dehydrogenase subunit delta: CD58_16450; formate dehydrogenase subunit gamma: CD58_16465.
D-Gluconic acid => 6-Phospho-D-gluconate. ATP + D-Gluconic acid <=> ADP + 6-Phospho-D-gluconate (R01737, EC 2.7.1.12). Catalysed by gluconokinase: CD58_06960.
Formaldehyde => Formate. S-Formylglutathione + H2O <=> Formate + Glutathione (R00527, EC 3.1.2.12). Catalysed by S-formylglutathione hydrolase: CD58_06180.
Formaldehyde => Formate. Formaldehyde + NAD+ + H2O <=> Formate + NADH + H+ (R00604, EC 1.2.1.46). Catalysed by glutathione-independent formaldehyde dehydrogenase: CD58_27340.
Formaldehyde => Formate. S-(Hydroxymethyl)glutathione + NAD+ <=> S-Formylglutathione + NADH + H+ (R06983, EC 1.1.1.284). Catalysed by S-(hydroxymethyl)glutathione dehydrogenase / alcohol dehydrogenase: CD58_06175.
Links beta-D-Glucose and D-Glucono-1,5-lactone. beta-D-Glucose + NAD+ <=> D-Glucono-1,5-lactone + NADH + H+ (R01520, EC 1.1.1.47). Catalysed by glucose 1-dehydrogenase: CD58_20695.
D-Glucono-1,5-lactone => D-Gluconic acid. D-Glucono-1,5-lactone + H2O <=> D-Gluconic acid (R01519, EC 3.1.1.17). Catalysed by gluconolactonase: CD58_11315.
Links beta-D-Glucose and D-Glucono-1,5-lactone. beta-D-Glucose + NADP+ <=> D-Glucono-1,5-lactone + NADPH + H+ (R01521, EC 1.1.1.47). Catalysed by glucose 1-dehydrogenase: CD58_20695.

[Modules complete in this genome]
Serine biosynthesis, glycerate-3P => serine (M00020)
Cysteine biosynthesis, serine => cysteine (M00021)
Citrate cycle, first carbon oxidation, oxaloacetate => 2-oxoglutarate (M00010)
Citrate cycle, second carbon oxidation, 2-oxoglutarate => oxaloacetate (M00011)
Glycolysis, core module involving three-carbon compounds (M00002)
Pentose phosphate pathway (Pentose phosphate cycle) (M00004)
PRPP biosynthesis, ribose-5P => PRPP (M00005)
Pentose phosphate pathway, oxidative phase, glucose-6P => ribulose-5P (M00006)
Pentose phosphate pathway, non-oxidative phase, fructose-6P => ribose-5P (M00007)
Entner-Doudoroff pathway, glucose-6P => glyceraldehyde-3P + pyruvate (M00008)
Citrate cycle (TCA cycle, Krebs cycle) (M00009)
Glycine cleavage system (M00621)
Pyruvate oxidation, pyruvate => acetyl-CoA (M00307)
Methylcitrate cycle (M00982)
